Retinol metabolism in Homo sapiens
Subsystem of blankName (saracardoso/Metabolic_Models), a genome-scale metabolic model of Homo sapiens. It holds 63 reactions and 99 genes.

1. MAR06632, EC 1.1.1.300
   NADP+ + retinol -> H+ + NADPH + retinal  (endoplasmic reticulum)
   Genes: RDH11 or DHRS9 or RDH8 or RDH10 or RDH12 or DHRS3

2. MAR06647, EC 1.2.1.36
   H2O + NAD+ + retinal -> 2 H+ + NADH + retinoate  (endoplasmic reticulum)
   Genes: ALDH1A2 or ALDH1A1 Closed in the default model.

3. MAR06658, EC 1.14.14.1
   H+ + NADPH + O2 + retinoate -> 18-hydroxy-all-trans-retinoate + H2O + NADP+  (endoplasmic reticulum)
   Genes: CYP3A43 or CYP2D6 or CYP3A5 or CYP2C18 or CYP2E1 or CYP2J2 or CYP19A1 or CYP1B1 or CYP2C9 or CYP2C8 or CYP1A1 or CYP1A2 or CYP4B1 or CYP2U1 or CYP3A4 or CYP3A7 or CYP2C19 or CYP2S1 or CYP4F11 or CYP4Z1 or CYP4F12 or CYP4X1 or CYP4F8 or CYP2B6 or CYP2F1 or CYP2A13 or CYP2A7 or CYP2A6
   Evidence: PMID 12091498, 10823918

4. MAR06660
   9-cis-retinoate <-> retinoate  (endoplasmic reticulum)
   Evidence: PMID 9647871

5. MAR06674, EC 1.2.1.36
   13-cis-retinal + H2O + NAD+ <-> 2 H+ + NADH + retinoate  (endoplasmic reticulum)
   Genes: ALDH1A2 or ALDH1A1
   Evidence: PMID 10559215

6. MAR06701, EC 1.14.-.-
   H+ + NADPH + O2 + retinoate -> 4-hydroxy-all-trans-retinoate + H2O + NADP+  (endoplasmic reticulum)
   Genes: CYP26A1

7. MAR06703, EC 1.14.-.-
   4-hydroxy-all-trans-retinoate + H+ + NADPH + O2 -> 4-oxo-all-trans-retinoate + 2 H2O + NADP+  (endoplasmic reticulum)
   Genes: CYP26B1

8. MAR08713, EC 2.4.1.17
   retinoate + UDP-glucuronate -> retinoyl-glucuronide + UDP  (endoplasmic reticulum)
   Genes: UGT1A1 or UGT1A8 or UGT1A10

9. MAR06649, EC 1.14.14.1
   H+ + NADPH + O2 + retinal -> 4-OH-retinal + H2O + NADP+  (endoplasmic reticulum)
   Genes: CYP1A2
   Evidence: PMID 9647871

10. MAR06650
   retinal -> 9-cis-retinal  (endoplasmic reticulum)
   Genes: RBP2 or RBP1
   Evidence: PMID 9647871

11. MAR06652, EC 1.2.1.36
   9-cis-retinal + H2O + NAD+ -> 9-cis-retinoate + 2 H+ + NADH  (endoplasmic reticulum)
   Genes: ALDH1A2 or ALDH1A1
   Evidence: PMID 11007799, 11279029, 10559215 Closed in the default model.

12. MAR06665, EC 1.14.-.-
   9-cis-retinoate + NADPH + O2 -> 4-oxo-9-cis-retinoate + H+ + H2O + NADP+  (endoplasmic reticulum)
   Genes: CYP26B1
   Evidence: PMID 12091498, 10823918

13. MAR06669, EC 2.4.1.17
   4-oxo-9-cis-retinoate + UDP-glucuronate -> 4-oxo-9-cis-retinoyl-beta-glucuronide + UDP  (endoplasmic reticulum)
   Genes: UGT2B10 or UGT2A3 or UGT2B28 or UGT3A1 or UGT2B4 or UGT1A6 or UGT3A2 or UGT2B7 or UGT2A1 or UGT2B15 or UGT2B17 or UGT2B11 or UGT1A5 or UGT1A9 or UGT1A1 or UGT1A8 or UGT1A10 or UGT1A3 or UGT1A7 or UGT1A4
   Evidence: PMID 8295481

14. MAR06654, EC 1.14.14.1
   9-cis-retinal + H+ + NADPH + O2 -> 4-OH-9-cis-retinal + H2O + NADP+  (endoplasmic reticulum)
   Genes: CYP1A2
   Evidence: PMID 9647871

15. MAR06656, EC 1.14.14.1
   4-OH-9-cis-retinal + H+ + NADPH + O2 -> 4-oxo-9-cis-retinal + 2 H2O + NADP+  (endoplasmic reticulum)
   Genes: CYP1A2

16. MAR06633, EC 1.1.1.1, 1.1.1.105
   NAD+ + retinol -> H+ + NADH + retinal  (endoplasmic reticulum)
   Genes: HSD17B6 or RDH5 or ADHFE1 or SDR16C5 or ADH6 or ADH1A or ADH7 or ADH1B or ADH5 or ADH4 or ADH1C Closed in the default model.

17. MAR06636, EC 3.1.1.1, 3.1.1.3
   H2O + retinyl-ester -> H+ + retinol + fatty acid pool  (cytosol)
   Genes: PNPLA4 or LIPE or PNPLA3 or LIPG or AADAC or DAGLA or RBP4 or CES5A or DAGLB or LIPC or CEL or CES3 or CES2 or PNLIP or PNPLA2 or LIPF or PNLIPRP1 or CES1 or PNLIPRP3 or PNLIPRP2 Closed in the default model.

18. MAR06630, EC 1.1.1.300
   NADP+ + retinol -> H+ + NADPH + retinal  (cytosol)
   Genes: RDH11 or DHRS9 or RDH8 or RDH10 or RDH12 or DHRS3 Closed in the default model.

19. MAR06646, EC 1.2.1.36
   H2O + NAD+ + retinal -> 2 H+ + NADH + retinoate  (cytosol)
   Genes: ALDH1A2 or ALDH1A1 Closed in the default model.

20. MAR06657, EC 1.14.14.1
   H+ + NADPH + O2 + retinoate -> 18-hydroxy-all-trans-retinoate + H2O + NADP+  (cytosol)
   Genes: CYP3A43 or CYP2D6 or CYP3A5 or CYP2C18 or CYP2E1 or CYP2J2 or CYP19A1 or CYP1B1 or CYP2C9 or CYP2C8 or CYP1A1 or CYP1A2 or CYP4B1 or CYP2U1 or CYP3A4 or CYP3A7 or CYP2C19 or CYP2S1 or CYP4F11 or CYP4Z1 or CYP4F12 or CYP4X1 or CYP4F8 or CYP2B6 or CYP2F1 or CYP2A13 or CYP2A7 or CYP2A6
   Evidence: PMID 12091498, 10823918

21. MAR06700, EC 1.14.-.-
   H+ + NADPH + O2 + retinoate -> 4-hydroxy-all-trans-retinoate + H2O + NADP+  (cytosol)
   Genes: CYP26A1

22. MAR06702, EC 1.14.-.-
   4-hydroxy-all-trans-retinoate + H+ + NADPH + O2 -> 4-oxo-all-trans-retinoate + 2 H2O + NADP+  (cytosol)
   Genes: CYP26B1

23. MAR08698
   2 H+ + NADPH + retinoate <-> H2O + NADP+ + retinal  (cytosol)

24. MAR06648, EC 1.14.14.1
   H+ + NADPH + O2 + retinal -> 4-OH-retinal + H2O + NADP+  (cytosol)
   Genes: CYP1A2
   Evidence: PMID 9647871

25. MAR06651
   retinal -> 11-cis-retinal  (cytosol)
   Genes: RBP2 or RBP1 Closed in the default model.

26. MAR06638, EC 1.1.1.105
   11-cis-retinal + H+ + NADH -> 11-cis-retinol + NAD+  (cytosol)
   Genes: HSD17B6 or RDH5 or RDH16 or RLBP1 or DHRS4 or SDR16C5 or DHRS4L2 or RBP3 Closed in the default model.

27. MAR08711
   11-cis-retinol <-> retinol  (cytosol)

28. MAR06631, EC 1.1.1.1, 1.1.1.105
   NAD+ + retinol -> H+ + NADH + retinal  (cytosol)
   Genes: HSD17B6 or RDH5 or ADHFE1 or SDR16C5 or ADH6 or ADH1A or ADH7 or ADH1B or ADH5 or ADH4 or ADH1C Closed in the default model.

29. MAR06690
   APE + H+ + H2O <-> PE-LD pool + retinal  (cytosol)

30. MAR06691
   A2PE-H2 + H2O <-> APE + H+ + retinal  (cytosol)

31. MAR08702
   9-cis-retinal <-> retinal  (cytosol)

32. MAR06634, EC 1.14.-.-
   NADPH + O2 + retinol -> 4-oxoretinol + H+ + H2O + NADP+  (cytosol)
   Genes: CYP26A1

33. MAR06641, EC 1.14.-.-
   H+ + NADPH + O2 + retinol -> 4-hydroxyvitamin A1 + H2O + NADP+  (cytosol)
   Genes: CYP26B1
   Evidence: PMID 9581846

34. MAR06643
   retinol -> 9-cis-retinol  (cytosol)
   Genes: RBP2 or RBP1

35. MAR06645
   retinol -> 13-cis-retinol  (cytosol)
   Genes: RBP2 or RBP1 Closed in the default model.

36. MAR08709, EC 1.1.1.105
   11-cis-retinal + H+ + NADPH -> 11-cis-retinol + NADP+  (cytosol)
   Genes: HSD17B6 or RDH5 or RDH16 or RLBP1 or DHRS4 or SDR16C5 or DHRS4L2 or RBP3 Closed in the default model.

37. MAR08700
   H+ + NADPH + O2 + retinoate -> 4-hydroxyretinoic acid + H2O + NADP+  (cytosol)
   Genes: CYP2J2 or CYP2C9 or CYP2C8 Closed in the default model.

38. MAR06637, EC 3.1.1.64
   H2O + retinyl-ester -> 11-cis-retinol + H+ + fatty acid pool  (cytosol)
   Genes: RPE65 Closed in the default model.

39. MAR06642, EC 1.14.-.-
   H+ + NADPH + O2 + retinol -> 4-hydroxyvitamin A1 + H2O + NADP+  (endoplasmic reticulum)
   Genes: CYP26B1
   Evidence: PMID 9581846

40. MAR06644, EC 1.1.1.105
   9-cis-retinal + H+ + NADH -> 9-cis-retinol + NAD+  (cytosol)
   Genes: HSD17B6 or RDH5 or RDH16 or RLBP1 or DHRS4 or SDR16C5 or DHRS4L2 or RBP3 Closed in the default model.

41. MAR06653, EC 1.14.14.1
   9-cis-retinal + H+ + NADPH + O2 -> 4-OH-9-cis-retinal + H2O + NADP+  (cytosol)
   Genes: CYP1A2
   Evidence: PMID 9647871

42. MAR06655, EC 1.14.14.1
   4-OH-9-cis-retinal + H+ + NADPH + O2 -> 4-oxo-9-cis-retinal + 2 H2O + NADP+  (cytosol)
   Genes: CYP1A2

43. MAR06659
   9-cis-retinoate -> retinoate  (cytosol)
   Evidence: PMID 9647871 Closed in the default model.

44. MAR06664, EC 1.14.-.-
   9-cis-retinoate + NADPH + O2 -> 4-oxo-9-cis-retinoate + H+ + H2O + NADP+  (cytosol)
   Genes: CYP26B1
   Evidence: PMID 12091498, 10823918

45. MAR06668, EC 2.4.1.17
   4-oxo-9-cis-retinoate + UDP-glucuronate <-> 4-oxo-9-cis-retinoyl-beta-glucuronide + UDP  (cytosol)
   Genes: UGT2B10 or UGT2A3 or UGT2B28 or UGT3A1 or UGT2B4 or UGT1A6 or UGT3A2 or UGT2B7 or UGT2A1 or UGT2B15 or UGT2B17 or UGT2B11 or UGT1A5 or UGT1A9 or UGT1A1 or UGT1A8 or UGT1A10 or UGT1A3 or UGT1A7 or UGT1A4
   Evidence: PMID 8295481

46. MAR06672
   13-cis-retinal -> retinal  (cytosol)
   Evidence: PMID 9647871 Closed in the default model.

47. MAR06673
   13-cis-retinal -> retinal  (endoplasmic reticulum)
   Evidence: PMID 9647871 Closed in the default model.

48. MAR06675, EC 1.2.1.36
   13-cis-retinal + H2O + NAD+ <-> 13-cis-retinoate + 2 H+ + NADH  (cytosol)
   Genes: ALDH1A2 or ALDH1A1
   Evidence: PMID 10559215, 11007799

49. MAR06661
   13-cis-retinoate -> retinoate  (cytosol)
   Genes: GSTM1
   Evidence: PMID 9647871 Closed in the default model.

50. MAR06679, EC 2.4.1.17
   13-cis-retinoate + UDP-glucuronate -> 13-cis-retinoyl-glucuronide + UDP  (cytosol)
   Genes: UGT2B10 or UGT2A3 or UGT2B28 or UGT3A1 or UGT2B4 or UGT1A6 or UGT3A2 or UGT2B7 or UGT2A1 or UGT2B15 or UGT2B17 or UGT2B11 or UGT1A5 or UGT1A9 or UGT1A1 or UGT1A8 or UGT1A10 or UGT1A3 or UGT1A7 or UGT1A4
   Evidence: PMID 10702251

51. MAR06687, EC 1.14.-.-
   13-cis-retinoate + H+ + NADPH + O2 -> 5,8-epoxy-13-cis-retinoate + H2O + NADP+  (cytosol)
   Genes: CYP26B1
   Evidence: PMID 11221542

52. MAR06676, EC 1.2.1.36
   13-cis-retinal + H2O + NAD+ -> 13-cis-retinoate + 2 H+ + NADH  (endoplasmic reticulum)
   Genes: ALDH1A2 or ALDH1A1
   Evidence: PMID 10559215, 11007799 Closed in the default model.

53. MAR06662
   13-cis-retinoate -> retinoate  (endoplasmic reticulum)
   Evidence: PMID 9647871 Closed in the default model.

54. MAR06680, EC 2.4.1.17
   13-cis-retinoate + UDP-glucuronate -> 13-cis-retinoyl-beta-D-glucuronide + UDP  (endoplasmic reticulum)
   Genes: UGT2B10 or UGT2A3 or UGT2B28 or UGT3A1 or UGT2B4 or UGT1A6 or UGT3A2 or UGT2B7 or UGT2A1 or UGT2B15 or UGT2B17 or UGT2B11 or UGT1A5 or UGT1A9 or UGT1A1 or UGT1A8 or UGT1A10 or UGT1A3 or UGT1A7 or UGT1A4
   Evidence: PMID 10702251

55. MAR06682, EC 1.14.-.-
   13-cis-retinoate + H+ + NADPH + O2 -> 4-oxo-13-cis-retinoate + H2O + NADP+  (endoplasmic reticulum)
   Genes: CYP26B1
   Evidence: PMID 12091498, 10823918

56. MAR08717, EC 2.4.1.17
   13-cis-retinoate + UDP-glucuronate -> 13-cis-retinoyl-glucuronide + UDP  (endoplasmic reticulum)
   Genes: UGT1A1 or UGT1A8 or UGT1A10 Closed in the default model.

57. MAR06677, EC 1.14.-.-
   13-cis-retinal + H+ + NADPH + O2 -> 4-OH-13-cis-retinal + H2O + NADP+  (cytosol)
   Genes: CYP26A1
   Evidence: PMID 9647871

58. MAR06678, EC 1.14.-.-
   13-cis-retinal + H+ + NADPH + O2 -> 4-OH-13-cis-retinal + H2O + NADP+  (endoplasmic reticulum)
   Genes: CYP26A1
   Evidence: PMID 9647871

59. MAR06692
   A2PE-H2 + FAD <-> A2PE + FADH2  (cytosol)

60. MAR06693
   A2PE + H2O <-> H+ + N-retinylidene-N-retinylethanolamine + phosphatidate-LD-PE pool  (cytosol)

61. MAR08697, EC 3.1.6.14
   beta-carotene + O2 -> 2 retinal  (cytosol)
   Genes: BCO1

62. MAR08699
   13-cis-retinal + H2O + NADP+ -> 13-cis-retinoate + 2 H+ + NADPH  (cytosol) Closed in the default model.

63. MAR08710, EC 1.1.1.315
   13-cis-retinal + H+ + NADH -> 13-cis-retinol + NAD+  (cytosol)
   Genes: RDH5 Closed in the default model.

Genes: RDH11, DHRS9, RDH8, RDH10, RDH12, DHRS3, HSD17B6, RDH5, ADHFE1, SDR16C5, ADH6, ADH1A, ADH7, ADH1B, ADH5, ADH4, ADH1C, CYP26A1, PNPLA4, LIPE, PNPLA3, LIPG, AADAC, DAGLA, RBP4, CES5A, DAGLB, LIPC, CEL, CES3, CES2, PNLIP, PNPLA2, LIPF, PNLIPRP1, CES1, PNLIPRP3, PNLIPRP2, RPE65, RDH16, RLBP1, DHRS4, DHRS4L2, RBP3, CYP26B1, RBP2, RBP1, ALDH1A2, ALDH1A1, CYP1A2, CYP3A43, CYP2D6, CYP3A5, CYP2C18, CYP2E1, CYP2J2, CYP19A1, CYP1B1, CYP2C9, CYP2C8, CYP1A1, CYP4B1, CYP2U1, CYP3A4, CYP3A7, CYP2C19, CYP2S1, CYP4F11, CYP4Z1, CYP4F12, CYP4X1, CYP4F8, CYP2B6, CYP2F1, CYP2A13, CYP2A7, CYP2A6, GSTM1, UGT2B10, UGT2A3, UGT2B28, UGT3A1, UGT2B4, UGT1A6, UGT3A2, UGT2B7, UGT2A1, UGT2B15, UGT2B17, UGT2B11, UGT1A5, UGT1A9, UGT1A1, UGT1A8, UGT1A10, UGT1A3, UGT1A7, UGT1A4, BCO1